One subsystem of blankName (saracardoso/Metabolic_Models), a genome-scale metabolic model of Homo sapiens: 55 reactions and 11 genes.

reaction | equation | compartment | EC | gene rule | PMID
MAR02942 | AMP + lauroyl-CoA + PPi => ATP + CoA + lauric acid | endoplasmic reticulum | 6.2.1.3 | ACSL4 or ACSBG1 or ACSL3 or ACSBG2 or SLC27A2 or ACSL1 or ACSL6 or ACSL5 or MEIKIN | - Closed in the default model.
MAR02943 | AMP + PPi + tridecanoyl-CoA => ATP + CoA + tridecylic acid | endoplasmic reticulum | 6.2.1.3 | ACSL4 or ACSBG1 or ACSL3 or ACSBG2 or SLC27A2 or ACSL1 or ACSL6 or ACSL5 or MEIKIN | - Closed in the default model.
MAR02944 | AMP + myristoyl-CoA + PPi => ATP + CoA + myristic acid | endoplasmic reticulum | 6.2.1.3 | ACSL4 or ACSBG1 or ACSL3 or ACSBG2 or SLC27A2 or ACSL1 or ACSL6 or ACSL5 or MEIKIN | - Closed in the default model.
MAR02945 | 5-tetradecenoyl-CoA + AMP + PPi => ATP + CoA + physeteric acid | endoplasmic reticulum | 6.2.1.3 | ACSL4 or ACSBG1 or ACSL3 or ACSBG2 or SLC27A2 or ACSL1 or ACSL6 or ACSL5 or MEIKIN | - Closed in the default model.
MAR02946 | (9E)-tetradecenoic acid + ATP + CoA => (9E)-tetradecenoyl-CoA + AMP + PPi | endoplasmic reticulum | 6.2.1.3 | ACSL4 or ACSBG1 or ACSL3 or ACSBG2 or SLC27A2 or ACSL1 or ACSL6 or ACSL5 or MEIKIN | - Closed in the default model.
MAR02947 | (7Z)-tetradecenoic acid + ATP + CoA => (7Z)-tetradecenoyl-CoA + AMP + PPi | endoplasmic reticulum | 6.2.1.3 | ACSL4 or ACSBG1 or ACSL3 or ACSBG2 or SLC27A2 or ACSL1 or ACSL6 or ACSL5 or MEIKIN | - Closed in the default model.
MAR02948 | AMP + pentadecanoyl-CoA + PPi => ATP + CoA + pentadecylic acid | endoplasmic reticulum | 6.2.1.3 | ACSL4 or ACSBG1 or ACSL3 or ACSBG2 or SLC27A2 or ACSL1 or ACSL6 or ACSL5 or MEIKIN | - Closed in the default model.
MAR02949 | AMP + palmitoyl-CoA + PPi => ATP + CoA + palmitate | endoplasmic reticulum | 6.2.1.3 | ACSL4 or ACSBG1 or ACSL3 or ACSBG2 or SLC27A2 or ACSL1 or ACSL6 or ACSL5 or MEIKIN | 8584017, 10548543, 17379924, 17681178, 10548543 Closed in the default model.
MAR02951 | 7-hexadecenoyl-CoA + AMP + PPi => 7-palmitoleic acid + ATP + CoA | endoplasmic reticulum | 6.2.1.3 | ACSL4 or ACSBG1 or ACSL3 or ACSBG2 or SLC27A2 or ACSL1 or ACSL6 or ACSL5 or MEIKIN | - Closed in the default model.
MAR02952 | AMP + palmitoleoyl-CoA + PPi => ATP + CoA + palmitolate | endoplasmic reticulum | 6.2.1.3 | ACSL4 or ACSBG1 or ACSL3 or ACSBG2 or SLC27A2 or ACSL1 or ACSL6 or ACSL5 or MEIKIN | 8584017, 9784915, 10479480 Closed in the default model.
MAR02954 | AMP + heptadecanoyl-CoA + PPi => ATP + CoA + margaric acid | endoplasmic reticulum | 6.2.1.3 | ACSL4 or ACSBG1 or ACSL3 or ACSBG2 or SLC27A2 or ACSL1 or ACSL6 or ACSL5 or MEIKIN | - Closed in the default model.
MAR02955 | (10Z)-heptadecenoic acid + ATP + CoA => (10Z)-heptadecenoyl-CoA + AMP + PPi | endoplasmic reticulum | 6.2.1.3 | ACSL4 or ACSBG1 or ACSL3 or ACSBG2 or SLC27A2 or ACSL1 or ACSL6 or ACSL5 or MEIKIN | - Closed in the default model.
MAR02956 | 9-heptadecenoyl-CoA + AMP + PPi => 9-heptadecylenic acid + ATP + CoA | endoplasmic reticulum | 6.2.1.3 | ACSL4 or ACSBG1 or ACSL3 or ACSBG2 or SLC27A2 or ACSL1 or ACSL6 or ACSL5 or MEIKIN | - Closed in the default model.
MAR02957 | AMP + PPi + stearoyl-CoA => ATP + CoA + stearate | endoplasmic reticulum | 6.2.1.3 | ACSL4 or ACSBG1 or ACOT2 or ACSL3 or ACSBG2 or SLC27A2 or ACSL1 or ACSL6 or ACOT4 or ACSL5 or MEIKIN | 8584017 Closed in the default model.
MAR02959 | ATP + CoA + oleate => AMP + oleoyl-CoA + PPi | endoplasmic reticulum | 6.2.1.3 | ACSL4 or ACSBG1 or ACSL3 or ACSBG2 or SLC27A2 or ACSL1 or ACSL6 or ACSL5 or MEIKIN | 8584017 Closed in the default model.
MAR02961 | (9E)-octadecenoyl-CoA + AMP + PPi => ATP + CoA + elaidate | endoplasmic reticulum | 6.2.1.3 | ACSL4 or ACSBG1 or ACSL3 or ACSBG2 or SLC27A2 or ACSL1 or ACSL6 or ACSL5 or MEIKIN | - Closed in the default model.
MAR02962 | (13Z)-octadecenoic acid + ATP + CoA => (13Z)-octadecenoyl-CoA + AMP + PPi | endoplasmic reticulum | 6.2.1.3 | ACSL4 or ACSBG1 or ACSL3 or ACSBG2 or SLC27A2 or ACSL1 or ACSL6 or ACSL5 or MEIKIN | - Closed in the default model.
MAR02963 | AMP + cis-vaccenoyl-CoA + PPi => ATP + cis-vaccenic acid + CoA | endoplasmic reticulum | 6.2.1.3 | ACSL4 or ACSBG1 or ACSL3 or ACSBG2 or SLC27A2 or ACSL1 or ACSL6 or ACSL5 or MEIKIN | - Closed in the default model.
MAR02964 | (6Z,9Z)-octadecadienoic acid + ATP + CoA => (6Z,9Z)-octadecadienoyl-CoA + AMP + PPi | endoplasmic reticulum | 6.2.1.3 | ACSL4 or ACSBG1 or ACSL3 or ACSBG2 or SLC27A2 or ACSL1 or ACSL6 or ACSL5 or MEIKIN | - Closed in the default model.
MAR02965 | AMP + nonadecanoyl-CoA + PPi => ATP + CoA + nonadecylic acid | endoplasmic reticulum | 6.2.1.3 | ACSL4 or ACSBG1 or ACSL3 or ACSBG2 or SLC27A2 or ACSL1 or ACSL6 or ACSL5 or MEIKIN | - Closed in the default model.
MAR02966 | AMP + eicosanoyl-CoA + PPi => ATP + CoA + eicosanoate | endoplasmic reticulum | 6.2.1.3 | ACSL4 or ACSBG1 or ACSL3 or ACSBG2 or SLC27A2 or ACSL1 or ACSL6 or ACSL5 or MEIKIN | - Closed in the default model.
MAR02967 | (11Z)-eicosenoyl-CoA + AMP + PPi => ATP + cis-gondoic acid + CoA | endoplasmic reticulum | 6.2.1.3 | ACSL4 or ACSBG1 or ACSL3 or ACSBG2 or SLC27A2 or ACSL1 or ACSL6 or ACSL5 or MEIKIN | - Closed in the default model.
MAR02968 | (13Z)-eicosenoic acid + ATP + CoA => (13Z)-eicosenoyl-CoA + AMP + PPi | endoplasmic reticulum | 6.2.1.3 | ACSL4 or ACSBG1 or ACSL3 or ACSBG2 or SLC27A2 or ACSL1 or ACSL6 or ACSL5 or MEIKIN | - Closed in the default model.
MAR02969 | 9-eicosenoic acid + ATP + CoA => 9-eicosenoyl-CoA + AMP + PPi | endoplasmic reticulum | 6.2.1.3 | ACSL4 or ACSBG1 or ACSL3 or ACSBG2 or SLC27A2 or ACSL1 or ACSL6 or ACSL5 or MEIKIN | - Closed in the default model.
MAR02970 | (8Z,11Z)-eicosadienoyl-CoA + AMP + PPi => 8,11-eicosadienoic acid + ATP + CoA | endoplasmic reticulum | 6.2.1.3 | ACSL4 or ACSBG1 or ACSL3 or ACSBG2 or SLC27A2 or ACSL1 or ACSL6 or ACSL5 or MEIKIN | - Closed in the default model.
MAR02971 | (5Z,8Z,11Z)-eicosatrienoyl-CoA + AMP + PPi => ATP + CoA + mead acid | endoplasmic reticulum | 6.2.1.3 | ACSL4 or ACSBG1 or ACSL3 or ACSBG2 or SLC27A2 or ACSL1 or ACSL6 or ACSL5 or MEIKIN | - Closed in the default model.
MAR02972 | AMP + heneicosanoyl-CoA + PPi => ATP + CoA + henicosanoic acid | endoplasmic reticulum | 6.2.1.3 | ACSL4 or ACSBG1 or ACSL3 or ACSBG2 or SLC27A2 or ACSL1 or ACSL6 or ACSL5 or MEIKIN | - Closed in the default model.
MAR02973 | AMP + docosanoyl-CoA + PPi => ATP + behenic acid + CoA | endoplasmic reticulum | 6.2.1.3 | ACSL4 or ACSBG1 or ACSL3 or ACSBG2 or SLC27A2 or ACSL1 or ACSL6 or ACSL5 or MEIKIN | - Closed in the default model.
MAR02974 | (13Z)-docosenoyl-CoA + AMP + PPi => ATP + cis-erucic acid + CoA | endoplasmic reticulum | 6.2.1.3 | ACSL4 or ACSBG1 or ACSL3 or ACSBG2 or SLC27A2 or ACSL1 or ACSL6 or ACSL5 or MEIKIN | - Closed in the default model.
MAR02975 | (11Z)-docosenoyl-CoA + AMP + PPi => ATP + cis-cetoleic acid + CoA | endoplasmic reticulum | 6.2.1.3 | ACSL4 or ACSBG1 or ACSL3 or ACSBG2 or SLC27A2 or ACSL1 or ACSL6 or ACSL5 or MEIKIN | - Closed in the default model.
MAR02976 | AMP + PPi + tricosanoyl-CoA => ATP + CoA + tricosanoic acid | endoplasmic reticulum | 6.2.1.3 | ACSL4 or ACSBG1 or ACSL3 or ACSBG2 or SLC27A2 or ACSL1 or ACSL6 or ACSL5 or MEIKIN | - Closed in the default model.
MAR02977 | AMP + PPi + tetracosanoyl-CoA => ATP + CoA + lignocerate | endoplasmic reticulum | 6.2.1.3 | ACSL4 or ACSBG1 or ACSL3 or ACSBG2 or SLC27A2 or ACSL1 or ACSL6 or ACSL5 or MEIKIN | - Closed in the default model.
MAR02978 | (15Z)-tetracosenoyl-CoA + AMP + PPi => ATP + CoA + nervonic acid | endoplasmic reticulum | 6.2.1.3 | ACSL4 or ACSBG1 or ACSL3 or ACSBG2 or SLC27A2 or ACSL1 or ACSL6 or ACSL5 or MEIKIN | - Closed in the default model.
MAR02979 | AMP + hexacosanoyl-CoA + PPi => ATP + cerotic acid + CoA | endoplasmic reticulum | 6.2.1.3 | ACSL4 or ACSBG1 or ACSL3 or ACSBG2 or SLC27A2 or ACSL1 or ACSL6 or ACSL5 or MEIKIN | - Closed in the default model.
MAR02980 | AMP + hexacosenoyl-CoA + PPi => ATP + CoA + ximenic acid | endoplasmic reticulum | 6.2.1.3 | ACSL4 or ACSBG1 or ACSL3 or ACSBG2 or SLC27A2 or ACSL1 or ACSL6 or ACSL5 or MEIKIN | - Closed in the default model.
MAR02981 | AMP + linolenoyl-CoA + PPi => ATP + CoA + linolenate | endoplasmic reticulum | 6.2.1.3 | ACSL4 or ACSBG1 or ACSL3 or ACSBG2 or SLC27A2 or ACSL1 or ACSL6 or ACSL5 or MEIKIN | - Closed in the default model.
MAR02982 | (6Z,9Z,12Z,15Z)-octadecatetraenoyl-CoA + AMP + PPi <=> ATP + CoA + stearidonic acid | endoplasmic reticulum | 6.2.1.3 | ACSL4 or ACSBG1 or ACSL3 or ACSBG2 or SLC27A2 or ACSL1 or ACSL6 or ACSL5 or MEIKIN | -
MAR02983 | (8Z,11Z,14Z,17Z)-eicosatetraenoyl-CoA + AMP + PPi => ATP + CoA + omega-3-arachidonic acid | endoplasmic reticulum | 6.2.1.3 | ACSL4 or ACSBG1 or ACSL3 or ACSBG2 or SLC27A2 or ACSL1 or ACSL6 or ACSL5 or MEIKIN | - Closed in the default model.
MAR02984 | (5Z,8Z,11Z,14Z,17Z)-eicosapentaenoyl-CoA + AMP + PPi => ATP + CoA + EPA | endoplasmic reticulum | 6.2.1.3 | ACSL4 or ACSBG1 or ACSL3 or ACSBG2 or SLC27A2 or ACSL1 or ACSL6 or ACSL5 or MEIKIN | 10479480, 9784915, 10479480, 9784915 Closed in the default model.
MAR02985 | (7Z,10Z,13Z,16Z,19Z)-docosapentaenoyl-CoA + AMP + PPi => ATP + CoA + DPA | endoplasmic reticulum | 6.2.1.3 | ACSL4 or ACSBG1 or ACSL3 or ACSBG2 or SLC27A2 or ACSL1 or ACSL6 or ACSL5 or MEIKIN | - Closed in the default model.
MAR02986 | (9Z,12Z,15Z,18Z,21Z)-TPA + ATP + CoA => (9Z,12Z,15Z,18Z,21Z)-tetracosapentaenoyl-CoA + AMP + PPi | endoplasmic reticulum | 6.2.1.3 | ACSL4 or ACSBG1 or ACSL3 or ACSBG2 or SLC27A2 or ACSL1 or ACSL6 or ACSL5 or MEIKIN | - Closed in the default model.
MAR02987 | (6Z,9Z,12Z,15Z,18Z,21Z)-THA + ATP + CoA => (6Z,9Z,12Z,15Z,18Z,21Z)-tetracosahexaenoyl-CoA + AMP + PPi | endoplasmic reticulum | 6.2.1.3 | ACSL4 or ACSBG1 or ACSL3 or ACSBG2 or SLC27A2 or ACSL1 or ACSL6 or ACSL5 or MEIKIN | 9784915, 9784915 Closed in the default model.
MAR02988 | (4Z,7Z,10Z,13Z,16Z,19Z)-docosahexaenoyl-CoA + AMP + PPi => ATP + CoA + DHA | endoplasmic reticulum | 6.2.1.3 | ACSL4 or ACSBG1 or ACSL3 or ACSBG2 or SLC27A2 or ACSL1 or ACSL6 or ACSL5 or MEIKIN | - Closed in the default model.
MAR02989 | (11Z,14Z,17Z)-eicosatrienoic acid + ATP + CoA => (11Z,14Z,17Z)-eicosatrienoyl-CoA + AMP + PPi | endoplasmic reticulum | 6.2.1.3 | ACSL4 or ACSBG1 or ACSL3 or ACSBG2 or SLC27A2 or ACSL1 or ACSL6 or ACSL5 or MEIKIN | - Closed in the default model.
MAR02990 | 13,16,19-docosatrienoic acid + ATP + CoA => 13,16,19-docosatrienoyl-CoA + AMP + PPi | endoplasmic reticulum | 6.2.1.3 | ACSL4 or ACSBG1 or ACSL3 or ACSBG2 or SLC27A2 or ACSL1 or ACSL6 or ACSL5 or MEIKIN | - Closed in the default model.
MAR02991 | AMP + linoleoyl-CoA + PPi <=> ATP + CoA + linoleate | endoplasmic reticulum | 6.2.1.3 | ACSL4 or ACSBG1 or ACSL3 or ACSBG2 or SLC27A2 or ACSL1 or ACSL6 or ACSL5 or MEIKIN | 8584017
MAR02992 | AMP + gamma-linolenoyl-CoA + PPi => ATP + CoA + gamma-linolenate | endoplasmic reticulum | 6.2.1.3 | ACSL4 or ACSBG1 or ACSL3 or ACSBG2 or SLC27A2 or ACSL1 or ACSL6 or ACSL5 or MEIKIN | 8584017 Closed in the default model.
MAR02994 | AMP + dihomo-gamma-linolenoyl-CoA + PPi <=> ATP + CoA + dihomo-gamma-linolenate | endoplasmic reticulum | 6.2.1.3 | ACSL4 or ACSBG1 or ACSL3 or ACSBG2 or SLC27A2 or ACSL1 or ACSL6 or ACSL5 or MEIKIN | -
MAR02996 | AMP + arachidonyl-CoA + PPi <=> arachidonate + ATP + CoA | endoplasmic reticulum | 6.2.1.3 | ACSL4 or ACSBG1 or ACSL3 or ACSBG2 or SLC27A2 or ACSL1 or ACSL6 or ACSL5 or MEIKIN | 8584017, 12525535, 11889465
MAR02998 | (7Z,10Z,13Z,16Z)-docosatetraenoyl-CoA + AMP + PPi => adrenic acid + ATP + CoA | endoplasmic reticulum | 6.2.1.3 | ACSL4 or ACSBG1 or ACSL3 or ACSBG2 or SLC27A2 or ACSL1 or ACSL6 or ACSL5 or MEIKIN | - Closed in the default model.
MAR02999 | (9Z,12Z,15Z,18Z)-TTA + ATP + CoA => (9Z,12Z,15Z,18Z)-tetracosatetraenoyl-CoA + AMP + PPi | endoplasmic reticulum | 6.2.1.3 | ACSL4 or ACSBG1 or ACSL3 or ACSBG2 or SLC27A2 or ACSL1 or ACSL6 or ACSL5 or MEIKIN | - Closed in the default model.
MAR03000 | (6Z,9Z,12Z,15Z,18Z)-TPA + ATP + CoA => (6Z,9Z,12Z,15Z,18Z)-tetracosapentaenoyl-CoA + AMP + PPi | endoplasmic reticulum | 6.2.1.3 | ACSL4 or ACSBG1 or ACSL3 or ACSBG2 or SLC27A2 or ACSL1 or ACSL6 or ACSL5 or MEIKIN | 10479480, 9784915, 10479480, 9784915 Closed in the default model.
MAR03001 | (4Z,7Z,10Z,13Z,16Z)-DPA + ATP + CoA => (4Z,7Z,10Z,13Z,16Z)-docosapentaenoyl-CoA + AMP + PPi | endoplasmic reticulum | 6.2.1.3 | ACSL4 or ACSBG1 or ACSL3 or ACSBG2 or SLC27A2 or ACSL1 or ACSL6 or ACSL5 or MEIKIN | - Closed in the default model.
MAR03002 | (11Z,14Z)-eicosadienoic acid + ATP + CoA => (11Z,14Z)-eicosadienoyl-CoA + AMP + PPi | endoplasmic reticulum | 6.2.1.3 | ACSL4 or ACSBG1 or ACSL3 or ACSBG2 or SLC27A2 or ACSL1 or ACSL6 or ACSL5 or MEIKIN | - Closed in the default model.
MAR03003 | (13Z,16Z)-docosadienoic acid + ATP + CoA => (13Z,16Z)-docosadienoyl-CoA + AMP + PPi | endoplasmic reticulum | 6.2.1.3 | ACSL4 or ACSBG1 or ACSL3 or ACSBG2 or SLC27A2 or ACSL1 or ACSL6 or ACSL5 or MEIKIN | - Closed in the default model.

Subsystem: Fatty acid activation (endoplasmic reticular)